A KEGG organism pathway
Organism: Buchnera aphidicola TLW03 (Acyrthosiphon pisum) (Prokaryotes > Bacteria > Enterobacteria > Buchnera)
The steps and any description are KEGG's general ones. This genome's genes are matched to them by orthology.

Reactions
Ubiquinone + NADH + H+ => Ubiquinol + NAD+. Ubiquinone + NADH + H+ + 4 H+ <=> Ubiquinol + NAD+ + 4 H+ (R11945, EC 7.1.1.2). Catalysed by NADH-quinone oxidoreductase subunit A: CWQ_00820; NADH-quinone oxidoreductase subunit B: CWQ_00825; NADH-quinone oxidoreductase subunit E: CWQ_00835; NADH-quinone oxidoreductase subunit F: CWQ_00840; NADH-quinone oxidoreductase subunit G: CWQ_00845; NADH-quinone oxidoreductase subunit H: CWQ_00850; NADH-quinone oxidoreductase subunit I: CWQ_00855; NADH-quinone oxidoreductase subunit J: CWQ_00860; NADH-quinone oxidoreductase subunit K: CWQ_00865; NADH-quinone oxidoreductase subunit L: CWQ_00870; NADH-quinone oxidoreductase subunit M: CWQ_00875; NADH-quinone oxidoreductase subunit N: CWQ_00880; NADH-quinone oxidoreductase subunit C/D: CWQ_00830.

Other genes on the map
CWQ_02515: protoheme IX farnesyltransferase [K02257; EC 2.5.1.141]
CWQ_02520: cytochrome O ubiquinol oxidase subunit IV [K02300]
CWQ_02525: cytochrome O ubiquinol oxidase subunit III [K02299]
CWQ_02530: cytochrome O ubiquinol oxidase subunit I [K02298; EC 7.1.1.3]
CWQ_02535: cytochrome O ubiquinol oxidase subunit II [K02297; EC 7.1.1.3]
CWQ_00035: F0F1 ATP synthase subunit alpha [K02111; EC 7.1.2.2, 7.2.2.1]
CWQ_00045: F0F1 ATP synthase subunit beta [K02112; EC 7.1.2.2, 7.2.2.1]
CWQ_00040: F0F1 ATP synthase subunit gamma [K02115]
CWQ_00030: F0F1 ATP synthase subunit delta [K02113]
atpC (CWQ_00050): F0F1 ATP synthase subunit epsilon [K02114]
CWQ_00025: F0F1 ATP synthase subunit B [K02109]
CWQ_00020: F0F1 ATP synthase subunit C [K02110]
CWQ_00450: inorganic pyrophosphatase [K01507; EC 3.6.1.1]

The pathway described above: Oxidative phosphorylation - Buchnera aphidicola TLW03 (Acyrthosiphon pisum)
KEGG pathway bup00190
Class: Metabolism > Energy metabolism

Modules complete in this genome
NADH:quinone oxidoreductase, prokaryotes (M00144)
Cytochrome o ubiquinol oxidase (M00417)
